iSB1139_COBRA (jccvila/Estrelaetal2021_FunctionalAttractors): Aminosugar Metabolism
Organism: an organism or community that the file does not name
5 reactions and 4 genes.

- acetyl-CoA + D-glucosamine 1-phosphate -> CoA + N-acetyl-glucosamine-1-phosphate in the cytoplasm. bifunctional GlmU protein [includes: UDP-N-acetylglucosamine pyrophosphorylase; glucosamine-1-phosphate N-acetyltransferase] (EC 2.3.1.157), encoded by 1_PFLU6116.
- N-acetyl-glucosamine-1-phosphate + UTP -> diphosphate + UDP-N-acetyl-D-glucosamine in the cytoplasm. N-acetylglucosamine-1-phosphate uridyltransferase (EC 2.7.7.23), encoded by 1_PFLU6116.
- phosphoenolpyruvate + UDP-N-acetyl-D-glucosamine -> phosphate + UDP-GlcNAc-enolpyruvate in the cytoplasm. UDP-N-acetylglucosamine 1-carboxyvinyltransferase (EC 2.5.1.7), encoded by 1_PFLU0894.
- H+ + NADPH + UDP-GlcNAc-enolpyruvate -> NADP+ + UDP-N-acetylmuramate in the cytoplasm. UDP-N-acetylenolpyruvoylglucosamine reductase (EC 1.1.1.158), encoded by 1_PFLU3768.
- D-glucosamine 1-phosphate <-> D-glucosamine-6-phosphate in the cytoplasm. phosphoglucosamine mutase (EC 5.4.2.10), encoded by 1_PFLU5258.

Genes: 1_PFLU6116, 1_PFLU5258, 1_PFLU3768, 1_PFLU0894